# Pentose and glucuronate interconversions - Pseudomonas aeruginosa c7447m
KEGG pathway paec00040
Organism: Pseudomonas aeruginosa c7447m (Prokaryotes > Bacteria > other Gammaproteobacteria > Pseudomonas)
Projected from a reference pathway through KEGG orthologs, so not all of it need apply to this organism.
Class: Metabolism > Carbohydrate metabolism

Reactions:
- UDP-glucose <=> UDP-glucuronate. UDP-glucose + H2O + 2 NAD+ <=> UDP-glucuronate + 2 NADH + 2 H+ (R00286, EC 1.1.1.22). Catalysed by UDPglucose 6-dehydrogenase: M802_2084, M802_3679.
- D-Xylulose <=> D-Xylulose 5-phosphate. ATP + D-Xylulose <=> ADP + D-Xylulose 5-phosphate (R01639, EC 2.7.1.17). Catalysed by xylulokinase: xylB (M802_2414).
- D-Glucose 1-phosphate => UDP-glucose. UTP + D-Glucose 1-phosphate <=> Diphosphate + UDP-glucose (R00289, EC 2.7.7.9). Catalysed by UTP--glucose-1-phosphate uridylyltransferase: galU (M802_2085).
- 2,5-Dioxopentanoate => 2-Oxoglutarate. 2,5-Dioxopentanoate + NADP+ + H2O <=> 2-Oxoglutarate + NADPH + H+ (R00264, EC 1.2.1.26). Catalysed by 2,5-dioxopentanoate dehydrogenase: M802_1289, M802_2287.
- D-Ribulose 5-phosphate <=> D-Xylulose 5-phosphate (R01529, EC 5.1.3.1). Catalysed by ribulose-phosphate 3-epimerase: rpe (M802_620).
- D-Ribulose 1-phosphate <=> Glycerone phosphate + Glycolaldehyde (R12696, EC 4.1.2.17). Catalysed by L-fuculose-phosphate aldolase: M802_229.

Compounds on the reference map, across all species:
Pyruvate; 2-Oxoglutarate; UDP-glucose; D-Glucose 1-phosphate; Glycerone phosphate; Glycerol; UDP-glucuronate; D-Xylose; D-Glucuronate; D-Ribulose 5-phosphate; 2-Dehydro-3-deoxy-D-gluconate; D-Arabinose; D-Xylulose 5-phosphate; L-Arabinose; Glycolaldehyde; D-Ribulose; D-Xylulose; L-Xylulose; D-Galacturonate; Xylitol; 2,5-Dioxopentanoate; Pectate; Ribitol; D-Lyxose; D-Xylonate; L-Ribulose; D-Mannonate; L-Arabitol; D-Tagaturonate; 3-Dehydro-L-gulonate; Pectin; CDP-ribitol; L-Gulonate; D-Altronate; D-Fructuronate; D-Ribitol 5-phosphate; L-Ribulose 5-phosphate; L-Lyxose; D-Arabitol; D-Xylonolactone; Digalacturonate; L-Glyceraldehyde; D-Xylono-1,4-lactone; beta-D-Glucuronoside; L-Xylulose 5-phosphate; 2-Dehydro-3-deoxy-D-xylonate; 5-Dehydro-4-deoxy-D-glucuronate; (4S)-4,6-Dihydroxy-2,5-dioxohexanoate; (4R,5S)-4,5,6-Trihydroxy-2,3-dioxohexanoate; D-Glucuronate 1-phosphate; L-Xylonate; L-Lyxonate; 4-(4-Deoxy-alpha-D-gluc-4-enuronosyl)-D-galacturonate; L-Xylulose 1-phosphate; 3-Dehydro-L-gulonate 6-phosphate; L-Galactonate; 2-Dehydro-3-deoxy-L-galactonate; D-Ribulose 1-phosphate; 4-Deoxy-L-threo-hex-4-enopyranuronate

Related pathways:
- Glycolysis / Gluconeogenesis; Citrate cycle (TCA cycle); Pentose phosphate pathway; Galactose metabolism; Ascorbate and aldarate metabolism; Amino sugar and nucleotide sugar metabolism; Glycerolipid metabolism; Inositol phosphate metabolism; Riboflavin metabolism
